AGORA2 Actinobacillus pleuropneumoniae serovar 2 str 4226: Xenobiotics metabolism
Organism: Actinobacillus pleuropneumoniae serovar 2 str 4226
25 reactions and 24 genes.

- Aldophosphamide + proton + Nicotinamide adenine dinucleotide - reduced <-> Alcophosphamide + Nicotinamide adenine dinucleotide in the cytosol. alcophosphamide:NAD+ oxidoreductase, encoded by APP2_RS10090 or APP2_RS00275.
- Water + Nicotinamide adenine dinucleotide + o-Formylbenzoic acid <-> 2 proton + Nicotinamide adenine dinucleotide - reduced + Phthalate in the cytosol. 2-carboxybenzaldehyde dehydrogenase, encoded by APP2_RS06520 or WP_005619186.1 or asd or APP2_RS00750.
- Acetyl-CoA + Chloramphenicol <-> Chloramphenicol 3-acetate + Coenzyme A in the cytosol. Acetyl-CoA:chloramphenicol O3-acetyltransferase, encoded by APP2_RS05185 or WP_005619029.1.
- cis-3-Chloro-2-propene-1-ol + Nicotinamide adenine dinucleotide <-> cis-3-Chloroallyl aldehyde + proton + Nicotinamide adenine dinucleotide - reduced in the cytosol. cis-3-Chloro-2-propene-1-ol:NAD+ oxidoreductase, encoded by APP2_RS10090 or APP2_RS00275.
- Dichloromethane + Water <-> 2 Hydrochloric Acid + formaldehyde in the cytosol. Dichloromethane chloride-lyase (chloride-hydrolysing), encoded by APP2_RS10515 or APP2_RS06155 or WP_005601526.1.
- formaldehyde + Mycothiol + Nicotinamide adenine dinucleotide <-> proton + Nicotinamide adenine dinucleotide - reduced + S-Formylmycothiol in the cytosol. formaldehyde:NAD+ oxidoreductase (mycothiol-formylating), encoded by APP2_RS06520 or WP_005619186.1 or asd or APP2_RS00750.
- 5-Deoxy-5-fluorocytidine + Water + proton <-> 5-Deoxy-5-fluorouridine + Ammonium in the cytosol. 5-deoxy-5-fluorocytidine aminohydrolase, encoded by APP2_RS06325.
- Fluoroacetaldehyde + L-threonine <-> 4-Fluoro-L-threonine + Acetaldehyde in the cytosol. fluoroacetaldehyde:L-threonine aldehydetransferase, encoded by WP_005600891.1.
- 5-Fluorouridine + ATP <-> 5-Fluorouridine monophosphate + ADP in the cytosol. ATP:5-fluorouridine 5-phosphotransferase, encoded by WP_005602466.1 or APP2_RS07365.
- 5-Fluorouracil + proton + 5-Phospho-alpha-D-ribose 1-diphosphate <-> 5-Fluorouridine monophosphate + Diphosphate in the cytosol. 5-fluorouridine monophosphate:diphosphate phospho-alpha-D-ribosyl-transferase, encoded by WP_005600519.1 or APP2_RS05095.
- Chloral Hydrate + proton + Nicotinamide adenine dinucleotide - reduced -> Trichloroethanol + Water + Nicotinamide adenine dinucleotide in the cytosol. Trichloroethanol:NAD+ Oxidoreductase (EC 1.1.1.1), encoded by APP2_RS10090 or APP2_RS00275.
- 2-Hydroxy-4-hydroxymethyl-benzaldehyde + Water + Nicotinamide adenine dinucleotide <-> 4-Hydroxymethylsalicylate + 2 proton + Nicotinamide adenine dinucleotide - reduced in the cytosol. 4-Hydroxymethylsalicylaldehyde: NAD+ Oxidoreductase, encoded by APP2_RS00750 or asd or APP2_RS06520 or WP_005619186.1.
- 1-Hydroxy-2-naphthaldehyde + Water + Nicotinamide adenine dinucleotide <-> 1-Hydroxy-2-naphthoate + 2 proton + Nicotinamide adenine dinucleotide - reduced in the cytosol. 1-Hydroxy-2-naphthaldehyde: NAD+ Oxidoreductase, encoded by asd or WP_005619186.1 or APP2_RS06520 or APP2_RS00750.
- 6-Oxo-2-hydroxycyclohexane-1-carboxyl-CoA + Water <-> 3-Hydroxypimelyl-CoA + proton in the cytosol. 2-hydroxy-6-oxocyclohexane-1-carbonyl-CoA hydrolase (decyclizing), encoded by WP_005601712.1 or APP2_RS03005.
- 4-Hydroxy-5-phenyltetrahydro-1,3-oxazin-2-one + Nicotinamide adenine dinucleotide <-> 5-Phenyl-1,3-oxazinane-2,4-dione + proton + Nicotinamide adenine dinucleotide - reduced in the cytosol. 4-hydroxy-5-phenyltetrahydro-1,3-oxazin-2-one:NAD+ oxidoreductase, encoded by APP2_RS00275 or APP2_RS10090.
- 3-Isopropylbut-3-enoyl-CoA + Water <-> 3-Isopropylbut-3-enoic acid + Coenzyme A + 2 proton in the cytosol. 3-Isopropylbut-3-enoyl-CoA thioesterase, encoded by APP2_RS03005 or WP_005601712.1.
- 2-Oxocyclohexane-1-carbonyl-CoA + Water <-> 2 proton + Pimeloyl-CoA in the cytosol. 2-Ketocyclohexane-1-carboxyl-CoA Hydrolase, encoded by APP2_RS03005 or WP_005601712.1.
- ATP + Deoxy-5-methylcytidylate <-> 5-Methyldeoxycytidine diphosphate + ADP in the cytosol. ATP:5-methyldeoxycytidine-5-phosphate phosphotransferase, encoded by pyrH.
- Water + 2-Hydroxy-3-methylbenzaldehyde + Nicotinamide adenine dinucleotide <-> 3-Methylsalicylate + 2 proton + Nicotinamide adenine dinucleotide - reduced in the cytosol. 3-Methylsalicylaldehyde: NAD+ Oxidoreductase, encoded by APP2_RS06520 or WP_005619186.1 or asd or APP2_RS00750.
- 1-Naphthaldehyde + Water + Nicotinamide adenine dinucleotide <-> alpha-Naphthoic acid + 2 proton + Nicotinamide adenine dinucleotide - reduced in the cytosol. 1-Naphthaldehyde: NAD+ Oxidoreductase, encoded by asd or WP_005619186.1 or APP2_RS06520 or APP2_RS00750.
- 2-Naphthaldehyde + Water + Nicotinamide adenine dinucleotide <-> beta-Naphthoic acid + 2 proton + Nicotinamide adenine dinucleotide - reduced in the cytosol. 2-Naphthaldehyde: NAD+ Oxidoreductase, encoded by asd or APP2_RS06520 or WP_005619186.1 or APP2_RS00750.
- 2-Phenyl-1,3-propanediol monocarbamate + Nicotinamide adenine dinucleotide <-> 3-Carbamoyl-2-phenylpropionaldehyde + proton + Nicotinamide adenine dinucleotide - reduced in the cytosol. 2-phenyl-1,3-propanediol monocarbamate:NAD+ oxidoreductase, encoded by APP2_RS10090 or APP2_RS00275.
- Nicotinamide adenine dinucleotide + trans-3-Chloro-2-propene-1-ol <-> proton + Nicotinamide adenine dinucleotide - reduced + trans-3-Chloroallyl aldehyde in the cytosol. trans-3-Chloro-2-propene-1-ol:NAD+ oxidoreductase, encoded by APP2_RS10090 or APP2_RS00275.
- 6-Thioinosine 5-monophosphate + Water + Nicotinamide adenine dinucleotide <-> 6-Thioxanthine 5-monophosphate + proton + Nicotinamide adenine dinucleotide - reduced in the cytosol. 6-thioinosine 5-monophosphate:NAD+ oxidoreductase, encoded by WP_005618886.1.
- ATP + Viomycin <-> ADP + proton + O-Phosphoviomycin in the cytosol. ATP:viomycin O-phosphotransferase, encoded by DRF63_RS04090 or APP2_RS03290 or folA.